PWY-8140 in an organism or community that the file does not name
Subsystem of BV (cumbof/muODE), a genome-scale metabolic model of an organism or community that the file does not name. It holds 5 reactions and 3 genes.

- L-Glutamine ⇌ D-Glutamine in the cytosol. glutamine racemase (EC 5.1.1.10, 5.1.1.1), encoded by CP000139_1_1796 or CP000139_1_2086 or CP000139_1_4205. KEGG R00579; MetaNetX MNXR106589.
- L-Serine ⇌ D-Serine in the cytosol. serine racemase (EC 5.1.1.10, 5.1.1.1), encoded by CP000139_1_1796 or CP000139_1_2086 or CP000139_1_4205. KEGG R00589; MetaNetX MNXR104348.
- Ornithine ⇌ D-Ornithine in the cytosol. ornithine racemase (EC 5.1.1.10, 5.1.1.1), encoded by CP000139_1_1796 or CP000139_1_2086 or CP000139_1_4205. KEGG R00672; MetaNetX MNXR106636.
- L-Cysteine ⇌ D-Cysteine in the cytosol. 2-Amino-3-mercaptopropionic acid racemase (EC 5.1.1.10, 5.1.1.1), encoded by CP000139_1_1796 or CP000139_1_2086 or CP000139_1_4205. KEGG R00903; MetaNetX MNXR106740.
- L-Amino acid ⇌ D-Amino acid in the cytosol. amino-acid racemase (EC 5.1.1.10, 5.1.1.1), encoded by CP000139_1_1796 or CP000139_1_2086 or CP000139_1_4205. KEGG R01265; MetaNetX MNXR106895.

Genes: CP000139_1_1796, CP000139_1_2086, CP000139_1_4205